Toluene degradation - Gluconacetobacter diazotrophicus PA1 5 (JGI)
KEGG pathway gdj00623
Organism: Gluconacetobacter diazotrophicus PA1 5 (JGI) (Prokaryotes > Bacteria > Alphaproteobacteria > Gluconacetobacter)
Projected from a reference pathway through KEGG orthologs, so not all of it need apply to this organism.
Class: Metabolism > Xenobiotics biodegradation and metabolism

Reactions
  3-Chloro-2-methyldienelactone => 3-Chloro-2-methylmaleylacetate. 3-Chloro-2-methyldienelactone + H2O <=> 3-Chloro-2-methylmaleylacetate (R09220, EC 3.1.1.45). Catalysed by carboxymethylenebutenolidase: Gdia_3109.
  2-Chloro-5-methyl-cis-dienelactone => 2-Chloro-5-methylmaleylacetate. 2-Chloro-5-methyl-cis-dienelactone + H2O <=> 2-Chloro-5-methylmaleylacetate (R09222, EC 3.1.1.45). Catalysed by carboxymethylenebutenolidase: Gdia_3109.
